One subsystem of SRR9221893.asm1 (Gibbons-Lab/2021_microbiome_course_data), a genome-scale metabolic model of an organism or community that the file does not name: 12 reactions and 3 genes.
The model file names no subsystems; reactions are grouped by the subsystem or pathway that their identifiers have in BiGG, VMH, KEGG or MetaCyc, so a group may be only a fragment of its pathway.

1. Stearoyl CoA desaturase  n C180CoA   n C181CoA, EC 1.14.19.1
   H+ + NADPH + O2 + Stearoyl-CoA (n-C18:0CoA) => 2 H2O + NADP+ + Octadecenoyl-CoA (n-C18:1CoA)  (cytosol)

2. Fatty acid  CoA ligase  tetradecenoate, EC 6.2.1.3
   ATP + CoA + Tetradecenoate (n-C14:1) => AMP + Diphosphate + Tetradecenoyl-CoA (n-C14:1CoA)  (cytosol)
   Genes: k79_36_1

3. FAO11
   ATP + 8 CoA + 6 FAD + 7 H2O + Hexadecenoate (n-C16:1) + 7 NAD+ => 8 Acetyl-CoA + AMP + 6 FADH2 + 7 H+ + 7 NADH + Diphosphate  (cytosol)

4. Fatty acid synthase  n C80   lumped reaction, EC 2.3.1.85
   Acetyl-CoA + 8 H+ + 3 Malonyl CoA + 6 NADPH => 3 CO2 + 4 CoA + 2 H2O + 6 NADP+ + Octanoate (n-C8:0)  (cytosol)
   Genes: k79_106_44

5. Fatty acid synthase  n C100, EC 2.3.1.85
   3 H+ + Malonyl CoA + 2 NADPH + Octanoate (n-C8:0) => CO2 + CoA + Decanoate (n-C10:0) + H2O + 2 NADP+  (cytosol)
   Genes: k79_106_44

6. Fatty acid synthase  n C120, EC 2.3.1.85
   Decanoate (n-C10:0) + 3 H+ + Malonyl CoA + 2 NADPH => CO2 + CoA + Dodecanoate (n-C12:0) + H2O + 2 NADP+  (cytosol)
   Genes: k79_106_44

7. Fatty acid synthase  n C140, EC 2.3.1.85
   Dodecanoate (n-C12:0) + 3 H+ + Malonyl CoA + 2 NADPH => CO2 + CoA + H2O + 2 NADP+ + Tetradecanoate (n-C14:0)  (cytosol)
   Genes: k79_106_44 or k79_92_223

8. Fatty acid synthase  n C160, EC 2.3.1.85
   3 H+ + Malonyl CoA + 2 NADPH + Tetradecanoate (n-C14:0) => CO2 + CoA + H2O + Hexadecanoate (n-C16:0) + 2 NADP+  (cytosol)
   Genes: k79_106_44

9. Fatty acid synthase  n C180, EC 2.3.1.85
   3 H+ + Hexadecanoate (n-C16:0) + Malonyl CoA + 2 NADPH => CO2 + CoA + H2O + 2 NADP+ + Octadecanoate (n-C18:0)  (cytosol)
   Genes: k79_106_44

10. Fatty acid synthase  n C181
   4 H+ + Hexadecanoate (n-C16:0) + Malonyl CoA + 3 NADPH + O2 => CO2 + CoA + 3 H2O + 3 NADP+ + Octadecenoate (n-C18:1)  (cytosol)
   Genes: k79_106_44

11. Fatty acid synthase  n C161
   4 H+ + Malonyl CoA + 3 NADPH + O2 + Tetradecanoate (n-C14:0) => CO2 + CoA + 3 H2O + Hexadecenoate (n-C16:1) + 3 NADP+  (cytosol)
   Genes: k79_106_44

12. Long-Chain-Fatty-Acid Coenzyme A Ligase
   ATP + CoA + Dodecanoate (n-C12:0) => AMP + Dodecanoyl-CoA (n-C12:0CoA) + Diphosphate  (cytosol)
   Genes: k79_36_1

Subsystem: Fatty Acid Metabolism